A KEGG organism pathway
Organism: Campylobacter vulpis (Prokaryotes > Bacteria > Campylobacterota > Campylobacter)
Genes are placed on KEGG's reference pathway by orthology. The organism may not use every step.
Only part of this genome's gene assignments is listed here.

Reaction sequence 1
Step 1: ADP => dADP. dADP + Thioredoxin disulfide + H2O <=> Thioredoxin + ADP (R02017, EC 1.17.4.1). Catalysed by ribonucleoside-diphosphate reductase alpha chain: nrdA (CVULP_1647); ribonucleoside-diphosphate reductase beta chain: nrdB (CVULP_0100).
Step 2: dADP <=> dATP. ATP + dADP <=> ADP + dATP (R01137, EC 2.7.4.6). Catalysed by nucleoside-diphosphate kinase: ndk (CVULP_0546).
Step 3: New starting compound: GDP => dGDP. dGDP + Thioredoxin disulfide + H2O <=> GDP + Thioredoxin (R02019, EC 1.17.4.1). Catalysed by ribonucleoside-diphosphate reductase alpha chain: nrdA; ribonucleoside-diphosphate reductase beta chain: nrdB.
Step 4: dGDP <=> dGTP. ATP + dGDP <=> ADP + dGTP (R01857, EC 2.7.4.6). Catalysed by nucleoside-diphosphate kinase: ndk.
Step 5: New starting compound: CDP => dCDP. dCDP + Thioredoxin disulfide + H2O <=> Thioredoxin + CDP (R02024, EC 1.17.4.1). Catalysed by ribonucleoside-diphosphate reductase alpha chain: nrdA; ribonucleoside-diphosphate reductase beta chain: nrdB.
Step 6: dCDP <=> dCTP. ATP + dCDP <=> ADP + dCTP (R02326, EC 2.7.4.6). Catalysed by nucleoside-diphosphate kinase: ndk.
Step 7: New starting compound: UDP <=> dUDP. dUDP + Thioredoxin disulfide + H2O <=> Thioredoxin + UDP (R02018, EC 1.17.4.1). Catalysed by ribonucleoside-diphosphate reductase alpha chain: nrdA; ribonucleoside-diphosphate reductase beta chain: nrdB.
Step 8: dUDP <=> dUTP. ATP + dUDP <=> ADP + dUTP (R02331, EC 2.7.4.6). Catalysed by nucleoside-diphosphate kinase: ndk.

Reaction sequence 2
Step 1: IMP => Xanthosine 5'-phosphate. IMP + NAD+ + H2O <=> Xanthosine 5'-phosphate + NADH + H+ (R01130, EC 1.1.1.205). Catalysed by IMP dehydrogenase: guaB (CVULP_1236).
Step 2: Xanthosine 5'-phosphate => GMP. ATP + Xanthosine 5'-phosphate + Ammonia <=> AMP + Diphosphate + GMP (R01230, EC 6.3.5.2). Catalysed by GMP synthase (glutamine-hydrolysing): guaA (CVULP_0378). Alternatively: ATP + Xanthosine 5'-phosphate + L-Glutamine + H2O <=> AMP + Diphosphate + GMP + L-Glutamate (R01231, EC 6.3.5.2). Catalysed by GMP synthase (glutamine-hydrolysing): guaA.
Step 3: GMP <=> GDP. ATP + GMP <=> ADP + GDP (R00332, EC 2.7.4.8). Catalysed by guanylate kinase: gmk (CVULP_0428).
Step 4: GDP <=> GTP. ATP + GDP <=> ADP + GTP (R00330, EC 2.7.4.6). Catalysed by nucleoside-diphosphate kinase: ndk.

Reaction sequence 3
Step 1: UMP <=> UDP. ATP + UMP <=> ADP + UDP (R00158, EC 2.7.4.22). Catalysed by uridylate kinase: pyrH (CVULP_0447).
Step 2: UDP <=> UTP. ATP + UDP <=> ADP + UTP (R00156, EC 2.7.4.6). Catalysed by nucleoside-diphosphate kinase: ndk.
Step 3: UTP => CTP. ATP + UTP + Ammonia <=> ADP + Orthophosphate + CTP (R00571, EC 6.3.4.2). Catalysed by CTP synthase: pyrG (CVULP_1385). Alternatively: ATP + UTP + L-Glutamine + H2O <=> ADP + Orthophosphate + CTP + L-Glutamate (R00573, EC 6.3.4.2). Catalysed by CTP synthase: pyrG.
Step 4: CTP <=> CDP. ATP + CDP <=> ADP + CTP (R00570, EC 2.7.4.6). Catalysed by nucleoside-diphosphate kinase: ndk.

Reaction sequence 4
Step 1: IMP => N6-(1,2-Dicarboxyethyl)-AMP. GTP + IMP + L-Aspartate <=> GDP + Orthophosphate + N6-(1,2-Dicarboxyethyl)-AMP (R01135, EC 6.3.4.4). Catalysed by adenylosuccinate synthase: purA (CVULP_0106).
Step 2: N6-(1,2-Dicarboxyethyl)-AMP => AMP. N6-(1,2-Dicarboxyethyl)-AMP <=> Fumarate + AMP (R01083, EC 4.3.2.2). Catalysed by adenylosuccinate lyase: purB (CVULP_1646).
Step 3: AMP <=> ADP. ATP + AMP <=> 2 ADP (R00127, EC 2.7.4.3). Catalysed by adenylate kinase: adk (CVULP_0755).
Step 4: ADP <=> ATP. ATP + NDP <=> ADP + Nucleoside triphosphate (R00331, EC 2.7.4.6). Catalysed by nucleoside-diphosphate kinase: ndk.

Reaction sequence 5 (genes listed for only part of it)
Step 1: UDP <=> dUDP. Reaction R02018 (nrdA, nrdB), as in step 7 of reaction sequence 1.
Step 2: dUDP <=> dUTP. Reaction R02331 (ndk), as in step 8 of reaction sequence 1.
Step 3: dUTP => dUMP. Reaction R02100.
Step 4: dUMP => dTMP. 5,10-Methylenetetrahydrofolate + dUMP + NADPH + H+ <=> Tetrahydrofolate + dTMP + NADP+ (R06613, EC 2.1.1.148). Catalysed by thymidylate synthase (FAD): thyX (CVULP_1383).
Step 5: dTMP => dTDP. ATP + dTMP <=> ADP + dTDP (R02094, EC 2.7.4.9). Catalysed by dTMP kinase: tmk (CVULP_1263).
Step 6: dTDP <=> dTTP. ATP + dTDP <=> ADP + dTTP (R02093, EC 2.7.4.6). Catalysed by nucleoside-diphosphate kinase: ndk.

Further reactions
- IMP => Inosine. IMP + H2O <=> Inosine + Orthophosphate (R01126, EC 3.1.3.5). Catalysed by 5'/3'-nucleotidase: umpG (CVULP_1149).
- AMP => Adenosine. AMP + H2O <=> Adenosine + Orthophosphate (R00183, EC 3.1.3.5). Catalysed by 5'/3'-nucleotidase: umpG.
- GMP => Guanosine. GMP + H2O <=> Guanosine + Orthophosphate (R01227, EC 3.1.3.5). Catalysed by 5'/3'-nucleotidase: umpG.
- Adenine <=> AMP. AMP + Diphosphate <=> Adenine + 5-Phospho-alpha-D-ribose 1-diphosphate (R00190, EC 2.4.2.7). Catalysed by adenine phosphoribosyltransferase: apt (CVULP_1025).
- dGMP => Deoxyguanosine. dGMP + H2O <=> Deoxyguanosine + Orthophosphate (R01968, EC 3.1.3.5). Catalysed by 5'/3'-nucleotidase: umpG.
- dGMP <=> dGDP. ATP + dGMP <=> ADP + dGDP (R02090, EC 2.7.4.8). Catalysed by guanylate kinase: gmk.
- UMP => Uridine. UMP + H2O <=> Uridine + Orthophosphate (R00963, EC 3.1.3.5). Catalysed by 5'/3'-nucleotidase: umpG.
- CMP => Cytidine. CMP + H2O <=> Cytidine + Orthophosphate (R00511, EC 3.1.3.5). Catalysed by 5'/3'-nucleotidase: umpG.
- dUMP => dUDP. ATP + dUMP <=> ADP + dUDP (R02098, EC 2.7.4.9). Catalysed by dTMP kinase: tmk.
- dUMP => Deoxyuridine. dUMP + H2O <=> Deoxyuridine + Orthophosphate (R02102, EC 3.1.3.5). Catalysed by 5'/3'-nucleotidase: umpG.
- dCMP => Deoxycytidine. dCMP + H2O <=> Deoxycytidine + Orthophosphate (R01664, EC 3.1.3.5). Catalysed by 5'/3'-nucleotidase: umpG.
- dCTP => dUTP. dCTP + H2O <=> dUTP + Ammonia (R02325, EC 3.5.4.13). Catalysed by dCTP deaminase: dcd (CVULP_0238).
- dTMP => Thymidine. dTMP + H2O <=> Thymidine + Orthophosphate (R01569, EC 3.1.3.5). Catalysed by 5'/3'-nucleotidase: umpG.
- dTTP => dTMP. dTTP + H2O <=> dTMP + Diphosphate (R11323, EC 3.6.1.-). Catalysed by nucleoside triphosphate pyrophosphatase: maf (CVULP_1268).
- Xanthosine 5'-phosphate => Xanthosine. Xanthosine 5'-phosphate + H2O <=> Xanthosine + Orthophosphate (R02719, EC 3.1.3.5). Catalysed by 5'/3'-nucleotidase: umpG.
- UTP => UMP. UTP + H2O <=> UMP + Diphosphate (R00662, EC 3.6.1.-). Catalysed by nucleoside triphosphate pyrophosphatase: maf.
- CTP => CMP. CTP + H2O <=> CMP + Diphosphate (R00515, EC 3.6.1.-). Catalysed by nucleoside triphosphate pyrophosphatase: maf.
- dIDP <=> dITP. ATP + dIDP <=> ADP + dITP (R03530, EC 2.7.4.6). Catalysed by nucleoside-diphosphate kinase: ndk.
- 2'-Deoxyinosine 5'-phosphate => Deoxyinosine. 2'-Deoxyinosine 5'-phosphate + H2O <=> Deoxyinosine + Orthophosphate (R12958, EC 3.1.3.5). Catalysed by 5'/3'-nucleotidase: umpG.
- IDP <=> ITP. ATP + IDP <=> ADP + ITP (R00722, EC 2.7.4.6). Catalysed by nucleoside-diphosphate kinase: ndk.
- dAMP <=> dADP. ATP + dAMP <=> ADP + dADP (R01547, EC 2.7.4.3). Catalysed by adenylate kinase: adk.
- dAMP => Deoxyadenosine. dAMP + H2O <=> Deoxyadenosine + Orthophosphate (R02088, EC 3.1.3.5). Catalysed by 5'/3'-nucleotidase: umpG.

This pathway is Nucleotide metabolism - Campylobacter vulpis.
KEGG pathway cvu01232
Class: Pathway map

Modules complete in this genome
- Adenine ribonucleotide biosynthesis, IMP => ADP,ATP (M00049)
- Guanine ribonucleotide biosynthesis, IMP => GDP,GTP (M00050)
- Pyrimidine ribonucleotide biosynthesis, UMP => UDP/UTP,CDP/CTP (M00052)
- Deoxyribonucleotide biosynthesis, ADP/GDP/CDP/UDP => dATP/dGTP/dCTP/dUTP (M00053)
